One subsystem of AGORA2 Lactobacillus paracasei CRF28, a genome-scale metabolic model of Lactobacillus paracasei CRF28, version 2.01: 3 reactions and 2 genes.
Reactions are grouped by the subsystem they have in other AGORA2 strains.

1. 6, 7-Dihydropteridine Reductase, EC 1.5.1.34
   6,7-dihydrobiopterin + H+ + NADH -> NAD+ + 5,6,7,8-tetrahydrobiopterin  (cytoplasm)
   Genes: LCACRF28_RS07595 or WP_003584403.1

2. GTP Cyclohydrolase I, EC 3.5.4.16
   GTP + H2O -> 7,8-dihydroneopterin 3-triphosphate(4-) + Formate + H+  (cytoplasm)

3. NADPH:6, 7-Dihydropteridine Oxidoreductase Ec:1.5.1.34
   6,7-dihydrobiopterin + H+ + NADPH -> NADP+ + 5,6,7,8-tetrahydrobiopterin  (cytoplasm)
   Genes: LCACRF28_RS07595 or WP_003584403.1

Subsystem: Tetrahydrobiopterin metabolism